Path2Models BMID000000141653: Taurine and hypotaurine metabolism
Organism: Caldisericum exile (strain DSM 21853 / NBRC 104410 / AZM16c01)
2 reactions and 4 genes.
The model assigns no subsystems; reactions are grouped by the KEGG pathway of their KEGG reaction, so a group may be only a fragment of its pathway. Arrows are two-way because the pipeline did not curate directions.

1. ATP:acetate phosphotransferase (MNXR390_i), EC 2.7.2.1, 2.7.2.15
   acetyl phosphate(2-) + ADP ⇌ acetate + ATP  (intracellular)
   Genes: CSE_03950

2. L-glutamate:NAD+ oxidoreductase (deaminating) (MNXR32818_i), EC 1.4.1.2, 1.4.1.3, 1.4.1.4
   H2O + NAD(+) + L-glutamate ⇌ H(+) + NADH(2-) + NH4(+) + 2-oxoglutarate  (intracellular)
   Genes: CSE_14630 or CSE_04160 or CSE_09580

Genes: CSE_03950, CSE_14630, CSE_04160, CSE_09580